One subsystem of AGORA2 Streptococcus agalactiae GB00929, a genome-scale metabolic model of Streptococcus agalactiae GB00929, version 2.01: 10 reactions and 14 genes.

1. D-Glyceraldehyde 3-phosphate phosphatase
   L-arginine + Glyceraldehyde 3-phosphate <-> H+ + L-N2-(2-Carboxyethyl)arginine + phosphate  (cytosol)
   Genes: WP_001226242.1 or murA [WP_000357877.1] or SAG0362_RS112570 or SAG0362_RS112685

2. Carboxylic Acid Dissociation, EC 4.2.1.1
   CO2 + H2O <-> H+ + Bicarbonate  (cytosol)
   Genes: SAG0362_RS114740 or (WP_000214742.1 or QOR44_RS02155 [WP_000683375.1])
   MetaNetX MNXR2856

3. Peptidylproline Cis-Trans-Isomerase, EC 5.2.1.8
   Peptidylproline-(Omega=0) <-> Peptidylproline-(Omega=180)  (cytosol)
   Genes: WP_000933071.1
   Rhea 16240; KEGG R04273

4. S-Adenosyl-L-Methionine:tRNA Guanine N7-Methyltransferase;, EC 2.1.1.33
   tRNA-Containing-N7-Methylguanine + S-Adenosyl-L-homocysteine + H+ <-> tRNA-Guanine + S-Adenosyl-L-methionine  (cytosol)
   Genes: WP_000670052.1
   Rhea 42711; KEGG R00600

5. alcohol:NAD+ oxidoreductase
   2-Hydroxymethylnaphthalene + NAD+ <-> 2-Naphthaldehyde + H+ + NADH  (cytosol)
   Genes: SAG0362_RS117510 or SAG0362_RS117505 or QOR44_RS07990 [WP_001200719.1] or SAG0362_RS117885

6. alcohol:NAD+ oxidoreductase
   1-Hydroxymethylnaphthalene + NAD+ <-> 1-Naphthaldehyde + H+ + NADH  (cytosol)
   Genes: SAG0362_RS117510 or SAG0362_RS117505 or QOR44_RS07990 [WP_001200719.1] or SAG0362_RS117885

7. primary_alcohol:NAD+ oxidoreductase
   Primary alcohol + NAD+ <-> Aldehyde + H+ + NADH  (cytosol)
   Genes: QOR44_RS07990 [WP_001200719.1] or SAG0362_RS117505 or SAG0362_RS117510 or SAG0362_RS117885

8. Secondary_alcohol:NAD+ oxidoreductase
   Secondary alcohol + NAD+ <-> H+ + Ketone + NADH  (cytosol)
   Genes: SAG0362_RS117885 or SAG0362_RS117505 or SAG0362_RS117510 or QOR44_RS07990 [WP_001200719.1]

9. CTP:D-Tagatose 6-Phosphate 1-Phosphotransferase
   D-tagatofuranose 6-phosphate(2-) + CTP <-> D-tagatofuranose 1,6-bisphosphate(4-) + CDP + H+  (cytosol)
   Genes: SAG0362_RS118435
   MetaNetX MNXR105355

10. ITP:D-Tagatose 6-Phosphate 1-Phosphotransferase
   D-tagatofuranose 6-phosphate(2-) + ITP(3-) <-> D-tagatofuranose 1,6-bisphosphate(4-) + H+ + IDP(3-)  (cytosol)
   Genes: SAG0362_RS118435
   MetaNetX MNXR105356

Subsystem: Miscellaneous